One subsystem of Path2Models BMID000000142735, a genome-scale metabolic model of Chlamydia trachomatis L2b/Ams3: 1 reaction.
The model assigns no subsystems; reactions are grouped by the KEGG pathway of their KEGG reaction, so a group may be only a fragment of its pathway. Arrows are two-way because the pipeline did not curate directions.

1. Palmitoyl-CoA hydrolase, EC 3.1.2.2, 3.1.2.22
   H2O + palmitoyl-CoA <-> H(+) + palmitate + CoA  (intracellular)

Subsystem: Fatty acid elongation